iPae_1146 (maxm4/paSAmcs): Histidine metabolism
Organism: Pseudomonas aeruginosa PAO1
13 reactions and 20 genes.

- H2O + L-histidinol-phosphate => H+ + Phosphate + L-Histidinol in the cytoplasm. histidinol-phosphatase (EC 3.1.3.15), encoded by PA0006 or PA1616.
- 2 NAD + H2O + L-Histidinol <=> 2 NADH + 3 H+ + L-Histidine in the cytoplasm. histidinol dehydrogenase (EC 1.1.1.23), encoded by hisD.
- 2-Oxoglutarate + L-histidinol-phosphate <=> L-Glutamate + imidazole acetol-phosphate in the cytoplasm. histidinol-phosphate transaminase (EC 2.6.1.9), encoded by hisC1 or hisC2 or PA2531.
- ATP + PRPP => PPi + Phosphoribosyl-ATP in the cytoplasm. ATP phosphoribosyltransferase (EC 2.4.2.17), encoded by hisG.
- H2O + Phosphoribosyl-ATP => PPi + Phosphoribosyl-AMP in the cytoplasm. phosphoribosyl-ATP pyrophosphatase (EC 3.6.1.31), encoded by hisE.
- H2O + Phosphoribosyl-AMP <=> phosphoribosylformiminoaicar-phosphate in the cytoplasm. phosphoribosyl-AMP cyclohydrolase (EC 3.5.4.19), encoded by hisI.
- phosphoribosylformiminoaicar-phosphate <=> phosphoribulosylformimino-AICAR-phosphate in the cytoplasm. 1-(5-phosphoribosyl)-5-[(5-phosphoribosylamino)methylideneamino)imidazole-4-carboxamide isomerase (irreversible) (EC 5.3.1.16), encoded by hisA.
- L-Glutamine + phosphoribulosylformimino-AICAR-phosphate => H+ + L-Glutamate + AICAR + D-erythro-imidazol-glycerol-phosphate in the cytoplasm. Imidazole-glycerol-3-phosphate synthase (EC 2.4.2.-, 4.1.3.-, 4.3.2.), encoded by (hisH2 and hisF2) or (hisH1 and hisF1).
- D-erythro-imidazol-glycerol-phosphate => H2O + imidazole acetol-phosphate in the cytoplasm. imidazoleglycerol-phosphate dehydratase (EC 4.2.1.19), encoded by hisB.
- H2O + 4-Imidazolone-5-propanoate => N-Formimino-L-glutamate in the cytoplasm. imidazolonepropionase (EC 3.5.2.7), encoded by hutI.
- H2O + N-Formimino-L-glutamate => L-Glutamate + Formamide in the cytoplasm. formimidoylglutamase (EC 3.5.3.8), encoded by PA3175 or hutG.
- H2O + N-Formimino-L-glutamate <=> NH3 + N-Formyl-L-glutamate in the cytoplasm. formimidoylglutamate deiminase (EC 3.5.3.13), encoded by PA5106.
- 4-Imidazolone-5-propanoate <=> H2O + Urocanate in the cytoplasm. urocanase (EC 4.2.1.49), encoded by hutU.

Genes: hisD, PA0006, PA1616, hisH2, hisF2, hisH1, hisF1, PA3175, hutG, hisC1, hisC2, PA2531, hisG, hisI, hisE, hutI, hutU, PA5106, hisA, hisB